One subsystem of Arnold2014_fum2_Cntl_Loopless_tpt2 (HAHerrmann/FluxSamplingCol0Fum2), a genome-scale metabolic model of Arabidopsis thaliana: 7 reactions and 9 genes.

reaction | equation | compartment | EC | gene rule | PMID
Glu synthase | alpha-Ketoglutarate, 2-Oxoglutarate + NADPH + H+, proton + Glutamine => NADP+ + 2 Glutamate | chloroplast | 1.4.1.13 | GLT1 | - Closed in the default model.
Glnase_c | Glutamine + H2O, water => Glutamate + Ammonia | cytosol | 3.5.1.2 | PDX2 | - Closed in the default model.
Glu dehydrogenase | Glutamate + H2O, water + NADP+ <=> alpha-Ketoglutarate, 2-Oxoglutarate + Ammonia + NADPH | cytosol | 1.4.1.4 | AT1G51720 | -
Glu synthase | H+, proton + Glutamine + NADH + alpha-Ketoglutarate, 2-Oxoglutarate => 2 Glutamate + NAD+ | chloroplast | 1.4.1.14 | GLT1 | -
Glu synthase (FeS-Fd) | 2 Reduced ferredoxin + 2 H+, proton + alpha-Ketoglutarate, 2-Oxoglutarate + Glutamine => 2 Oxidized ferredoxin + 2 Glutamate | chloroplast | 1.4.7.1 | GLU1 or GLU2 | -
Glu dehydrogenase | Ammonia + alpha-Ketoglutarate, 2-Oxoglutarate + H+, proton + NADH => NAD+ + H2O, water + Glutamate | mitochondrion | 1.4.1.3 | 6*(GDH1 or GDH2 or GDH3) | - Closed in the default model.
Glu dehydrogenase | Ammonia + NADPH + H+, proton + alpha-Ketoglutarate, 2-Oxoglutarate <=> NADP+ + H2O, water + Glutamate | mitochondrion | 1.4.1.3 | 6*(GDH1 or GDH2 or GDH3) | -

Subsystem: glutamate synthesis